One subsystem of Path2Models BMID000000140205, a genome-scale metabolic model of Shewanella sediminis (strain HAW-EB3): 3 reactions and 5 genes.
The model assigns no subsystems; reactions are grouped by the KEGG pathway of their KEGG reaction, so a group may be only a fragment of its pathway. Arrows are two-way because the pipeline did not curate directions.

- acetoacetate + succinyl-CoA(5-) <-> acetoacetyl-CoA(4-) + succinate(2-) in the intracellular. succinyl-CoA:acetoacetate CoA-transferase (EC 2.8.3.5), encoded by Ssed_1452 or Ssed_1453.
- CoA + acetoacetyl-CoA(4-) <-> 2 acetyl-CoA(4-) in the intracellular. Acetyl-CoA:acetyl-CoA C-acetyltransferase (EC 2.3.1.16, 2.3.1.9), encoded by Ssed_1473 or Ssed_3533.
- acetoacetate + acetyl-CoA(4-) <-> (3S)-3-hydroxy-3-methylglutaryl-CoA(5-) in the intracellular. (S)-3-hydroxy-3-methylglutaryl-CoA acetoacetate-lyase (acetyl-CoA-forming) (EC 4.1.3.4), encoded by Ssed_1454.

Genes: Ssed_1473, Ssed_3533, Ssed_1454, Ssed_1452, Ssed_1453

Subsystem: Synthesis and degradation of ketone bodies